Pentose phosphate pathway in Staphylococcus warneri (strain SG1)
Subsystem of Path2Models BMID000000142563, a genome-scale metabolic model of Staphylococcus warneri (strain SG1). It holds 24 reactions and 25 genes.
The model assigns no subsystems; reactions are grouped by the KEGG pathway of their KEGG reaction, so a group may be only a fragment of its pathway. Arrows are two-way because the pipeline did not curate directions.

reaction | equation | compartment | EC | gene rule | PMID
MNXR2184_i: D-fructose-1,6-bisphosphate D-glyceraldehyde-3-phosphate-lyase (glycerone-phosphate-forming) | D-fructofuranose 1,6-bisphosphate(4-) ⇌ D-glyceraldehyde 3-phosphate + glycerone phosphate | intracellular | 4.1.2.13 | A284_01445 or A284_03840 | -
MNXR1488_i: 2-dehydro-3-deoxy-D-gluconate-6-phosphate D-glyceraldehyde-3-phosphate-lyase | pyruvate + D-glyceraldehyde 3-phosphate ⇌ 2-dehydro-3-deoxy-6-phosphonato-D-gluconate(3-) | intracellular | 4.1.2.-, 4.1.2.14 | A284_11505 | -
MNXR1485_i: ATP:2-dehydro-3-deoxy-D-gluconate 6-phosphotransferase | H(+) + 2-dehydro-3-deoxy-6-phosphonato-D-gluconate(3-) + ADP ⇌ ATP + 2-dehydro-3-deoxy-D-gluconate | intracellular | 2.7.1.45 | A284_11500 | -
MNXR1794_i: 2-deoxy-D-ribose-5-phosphate acetaldehyde-lyase (D-glyceraldehyde-3-phosphate-forming) | D-glyceraldehyde 3-phosphate + acetaldehyde ⇌ 2-deoxy-D-ribofuranose 5-phosphate(2-) | intracellular | 4.1.2.4 | A284_03775 | -
MNXR34453_i: R02750 | H(+) + 2-deoxy-D-ribofuranose 5-phosphate(2-) + ADP ⇌ ATP + Deoxyribose | intracellular | 2.7.1.15 | A284_00365 | -
MNXR4396_i: 2-deoxy-D-ribose 1-phosphate 1,5-phosphomutase | 2-deoxy-alpha-D-ribose 1-phosphate(2-) ⇌ 2-deoxy-D-ribofuranose 5-phosphate(2-) | intracellular | 5.4.2.7 | A284_03785 | -
MNXR56324_i: Sedoheptulose-7-phosphate:D-glyceraldehyde-3-phosphate glycolaldehyde transferase | sedoheptulose 7-phosphate(2-) + D-glyceraldehyde 3-phosphate ⇌ D-xylulose 5-phosphate(2-) + D-ribose 5-phosphate | intracellular | 2.2.1.1 | A284_06920 | -
MNXR55861_i: ATP:D-ribose-5-phosphate diphosphotransferase | H(+) + AMP + 5-phosphoribosyl diphosphate ⇌ ATP + D-ribose 5-phosphate | intracellular | 2.7.6.1 | A284_10850 | -
MNXR55844_i: D-Ribose 1,5-phosphomutase | alpha-D-ribose 1-phosphate(2-) ⇌ D-ribose 5-phosphate | intracellular | 5.4.2.2, 5.4.2.7 | A284_03785 or A284_02050 | -
MNXR57089_i: ATP:D-ribose 5-phosphotransferase | H(+) + ADP + D-ribose 5-phosphate ⇌ ATP + beta-D-ribose | intracellular | 2.7.1.15 | A284_00365 | -
MNXR55894_i: D-ribose-5-phosphate aldose-ketose-isomerase | D-ribulose 5-phosphate(2-) ⇌ D-ribose 5-phosphate | intracellular | 5.3.1.20, 5.3.1.6 | A284_02845 | -
MNXR4653_i: D-Ribulose-5-phosphate 3-epimerase | D-xylulose 5-phosphate(2-) ⇌ D-ribulose 5-phosphate(2-) | intracellular | 5.1.3.1 | A284_07505 | -
MNXR2793_i: 6-phospho-D-gluconate:NADP+ 2-oxidoreductase (decarboxylating) | CO(2) + D-ribulose 5-phosphate(2-) + NADPH ⇌ 6-phosphonatooxy-D-gluconate + NADP(+) | intracellular | 1.1.1.-, 1.1.1.44 | A284_06175 or A284_12327 | -
MNXR2794_i: ATP:D-Gluconate 6-phosphotransferase | H(+) + 6-phosphonatooxy-D-gluconate + ADP ⇌ ATP + D-gluconate | intracellular | 2.7.1.12 | A284_02020 | -
MNXR2456_i: D-glucose-6-phosphate:NADP+ 1-oxidoreductase | H(+) + 6-O-phosphono-D-glucono-1,5-lactone + NADPH ⇌ NADP(+) + beta-D-glucose 6-phosphate(2-) | intracellular | 1.1.1.49 | A284_06190 or A284_12332 | -
MNXR6501_i: alpha-D-Glucose 6-phosphate ketol-isomerase | alpha-D-glucose 6-phosphate(2-) ⇌ beta-D-glucose 6-phosphate(2-) | intracellular | 5.1.3.15, 5.3.1.9 | A284_08905 | -
MNXR5933_i: D-arabino-hex-3-ulose-6-phosphate formaldehyde-lyase (D-ribulose-5-phosphate-forming) | D-ribulose 5-phosphate(2-) + formaldehyde ⇌ D-arabino-hex-3-ulose 6-phosphate(2-) | intracellular | 4.1.2.-, 4.1.2.43 | A284_10445 or A284_12317 | -
MNXR36673_i: D-arabino-hex-3-ulose-6-phosphate isomerase | beta-D-fructofuranose 6-phosphate(2-) ⇌ D-arabino-hex-3-ulose 6-phosphate(2-) | intracellular | 5.3.1.27 | A284_10440 or A284_12312 | -
MNXR35646_i: D-Fructose 6-phosphate:D-glyceraldehyde-3-phosphate glycolaldehyde transferase | D-xylulose 5-phosphate(2-) + D-erythrose 4-phosphate(2-) ⇌ D-glyceraldehyde 3-phosphate + beta-D-fructofuranose 6-phosphate(2-) | intracellular | 2.2.1.1 | A284_06920 | -
MNXR35645_i: sedoheptulose-7-phosphate:D-glyceraldehyde-3-phosphate glyceronetransferase | D-erythrose 4-phosphate(2-) + beta-D-fructofuranose 6-phosphate(2-) ⇌ sedoheptulose 7-phosphate(2-) + D-glyceraldehyde 3-phosphate | intracellular | 2.2.1.2 | A284_04900 | -
MNXR39694_i: ATP:D-fructose-6-phosphate 1-phosphotransferase | H(+) + D-fructofuranose 1,6-bisphosphate(4-) + ADP ⇌ ATP + beta-D-fructofuranose 6-phosphate(2-) | intracellular | 2.7.1.11 | A284_05300 or A284_01950 | -
MNXR39683_i: D-Fructose-1,6-bisphosphate 1-phosphohydrolase | H2O + D-fructofuranose 1,6-bisphosphate(4-) ⇌ beta-D-fructofuranose 6-phosphate(2-) + phosphate | intracellular | 3.1.3.11 | A284_01950 or A284_05300 | -
MNXR35757_i: alpha-D-Glucose 6-phosphate ketol-isomerase | beta-D-fructofuranose 6-phosphate(2-) ⇌ alpha-D-glucose 6-phosphate(2-) | intracellular | 5.3.1.9 | A284_08905 | -
MNXR39702_i: ADP:D-fructose-6-phosphate 1-phosphotransferase | H(+) + AMP + D-fructofuranose 1,6-bisphosphate(4-) ⇌ ADP + beta-D-fructofuranose 6-phosphate(2-) | intracellular | 2.7.1.146 | A284_01950 or A284_05300 | -